EMBL GEMs Treponema vincentii F0403: Alternate Carbon Metabolism
Organism: Treponema vincentii F0403
55 reactions and 42 genes.
The model file names no subsystems; reactions are grouped by the subsystem or pathway that their identifiers have in BiGG, VMH, KEGG or MetaCyc, so a group may be only a fragment of its pathway.

1. N-acetylmuramate 6-phosphate hydrolase (ACM6PH), EC 4.2.1.126
   N-acetylmuramate 6-phosphate + H2O → N-Acetyl-D-glucosamine 6-phosphate + D-Lactate  (cytosol)
   Genes: murQ

2. N-acetylglucosamine-6-phosphate deacetylase (AGDC), EC 3.5.1.25
   N-Acetyl-D-glucosamine 6-phosphate + H2O → Acetate + D-Glucosamine 6-phosphate  (cytosol)
   Genes: nagA

3. Glucosamine-6-phosphate deaminase (G6PDA), EC 3.5.99.6
   D-Glucosamine 6-phosphate + H2O → D-Fructose 6-phosphate + Ammonium  (cytosol)
   Genes: nagB

4. Mannose-6-phosphate isomerase (MAN6PI), EC 5.3.1.8
   D-Mannose 6-phosphate ⇌ D-Fructose 6-phosphate  (cytosol)
   Genes: HMPREF1222_RS00470

5. N-acetylmannosamine 6-phosphate epimerase (AMANAPEr), EC 5.1.3.9
   N-Acetyl-D-mannosamine 6-phosphate ⇌ N-Acetyl-D-glucosamine 6-phosphate  (cytosol)
   Genes: HMPREF1222_RS00815

6. Allantoate amidohydrolase (ALLTAMH), EC 3.5.3.9
   Allantoate + 2 H+ + 2 H2O → CO2 + 2 Ammonium + (-)-Ureidoglycolate  (cytosol)

7. N-acetyl-D-mannosamine kinase (AMANK), EC 2.7.1.60
   N-Acetyl-D-mannosamine + ATP → N-Acetyl-D-mannosamine 6-phosphate + ADP + H+  (cytosol)
   Genes: hprK

8. L-fucose isomerase (ARABDI), EC 5.3.1.3
   D Arabinose ⇌ D-Ribulose  (cytosol)
   Genes: mutS

9. Arginine deiminase (ARGDr), EC 3.5.3.6
   L-Arginine + H2O → L-Citrulline + Ammonium  (cytosol)
   Genes: arcA

10. 3,5-cyclic-nucleotide phosphodiesterase (CDGUNPD)
   H2O + Cyclic diguanosine monophosphate → H+ + 5-Phosphoguanylyl(3->5)guanosine  (cytosol)
   Genes: HMPREF1222_RS03420 or HMPREF1222_RS06105 or HMPREF1222_RS06810 or WP_016518777.1 or HMPREF1222_RS08650

11. 2,3-diaminopropionate amonnia lyase (DAPAL), EC 4.3.1.15
   2,3-diaminopropionate + H2O → 2 Ammonium + Pyruvate  (cytosol)
   Genes: dpaL

12. Diacetylchitobiose-6-phosphate hydrolase (DC6PH)
   Diacetylchitobiose-6-phosphate + H2O → N-Acetyl-D-glucosamine + N-Acetyl-D-glucosamine 6-phosphate  (cytosol)

13. D(-)-tartrate dehydratase (DTARTD), EC 4.2.1.81
   D-tartrate → H2O + Oxaloacetate  (cytosol)
   Genes: HMPREF1222_RS02010

14. Fructose-1-phosphate kinase (FRUK), EC 2.7.1.56
   ATP + D-Fructose 1-phosphate → ADP + D-Fructose 1,6-bisphosphate + H+  (cytosol)

15. D-galactose 1-phosphatase (GAL1PPpp), EC 3.1.3.94
   Alpha-D-Galactose 1-phosphate + H2O → D-Galactose + Phosphate  (periplasm)
   Genes: HMPREF1222_RS10435

16. A-galactosidase (melibiose) (GALS3), EC 3.2.1.22
   H2O + Melibiose → D-Galactose + D-Glucose  (cytosol)
   Genes: HMPREF1222_RS02545

17. Galactokinase (GALKr), EC 2.7.1.6
   ATP + D-Galactose ⇌ ADP + Alpha-D-Galactose 1-phosphate + H+  (cytosol)
   Genes: HMPREF1222_RS00720 or HMPREF1222_RS09175

18. UDPglucose--hexose-1-phosphate uridylyltransferase (UGLT), EC 2.7.7.12
   Alpha-D-Galactose 1-phosphate + UDPglucose ⇌ D-Glucose 1-phosphate + UDPgalactose  (cytosol)

19. Phosphoglucomutase (PGMT), EC 5.4.2.5
   D-Glucose 1-phosphate ⇌ D-Glucose 6-phosphate  (cytosol)

20. UDPglucose 4-epimerase (UDPG4E), EC 5.1.3.2
   UDPglucose ⇌ UDPgalactose  (cytosol)
   Genes: HMPREF1222_RS06625 or galE or HMPREF1222_RS06035

21. Galactitol-1-phosphate dehydrogenase (GLTPD), EC 1.1.1.251, 1.1.1.
   Galactitol 1-phosphate + NAD+ ⇌ H+ + NADH + D-Tagatose 6-phosphate  (cytosol)

22. Phosphofructokinase (PFK_2), EC 2.7.1.56
   ATP + D-Tagatose 6-phosphate → ADP + H+ + D-Tagatose 1,6-biphosphate  (cytosol)
   Genes: HMPREF1222_RS05070

23. Tagatose-bisphosphate aldolase (TGBPA), EC 4.1.2.40
   D-Tagatose 1,6-biphosphate ⇌ Dihydroxyacetone phosphate + Glyceraldehyde 3-phosphate  (cytosol)

24. Glycerol kinase (GLYK), EC 2.7.1.30
   ATP + Glycerol → ADP + Glycerol 3-phosphate + H+  (cytosol)
   Genes: glpK

25. Hexokinase (D-fructose:ATP) (HEX7), EC 2.7.1.4
   ATP + D-Fructose → ADP + D-Fructose 6-phosphate + H+  (cytosol)

26. Hydroxypyruvate reductase (NADH) (HPYRRx), EC 1.1.1.81
   H+ + Hydroxypyruvate + NADH → (R)-Glycerate + NAD+  (cytosol)
   Genes: HMPREF1222_RS03575 or HMPREF1222_RS03680

27. Ketoinositol reductase (INOSR)
   Myo-Inositol + NADP+ ⇌ H+ + NADPH + 2-Inosose  (cytosol)
   Genes: HMPREF1222_RS12025

28. B-galactosidase (LACZ), EC 3.2.1.23
   H2O + Lactose → D-Galactose + D-Glucose  (cytosol)
   Genes: HMPREF1222_RS08485

29. Lacaldehyde reductase (S-propane-1,2-diol forming) (LCARS), EC 1.1.1.77
   H+ + L-Lactaldehyde + NADH ⇌ (S)-Propane-1,2-diol + NAD+  (cytosol)
   Genes: HMPREF1222_RS08805

30. Methylmalonyl-CoA decarboxylase (MMCD), EC 4.1.1.9
   H+ + (S)-Methylmalonyl-CoA → CO2 + Propanoyl-CoA  (cytosol)

31. Pyruvate synthase (POR3b)
   2-Oxobutanoate + CoA + Ferredoxin (oxidized form 4:2) ⇌ CO2 + H+ + Propanoyl-CoA + Ferredoxin (reduced form 4:2)  (cytosol)

32. 4-methyl-2-oxopentaoate dehydrogenase (ferredoxin) (VOR1b)
   4-Methyl-2-oxopentanoate + CoA + Ferredoxin (oxidized form 4:2) ⇌ CO2 + H+ + Isovaleryl-CoA + Ferredoxin (reduced form 4:2)  (cytosol)

33. 3-oxoacid CoA-transferase (Succinyl-CoA: 3-methylbutanoate) (OCOAT2r)
   Succinyl-CoA + 3-Methylbutanoic acid ⇌ Succinate + Isovaleryl-CoA  (cytosol)
   Genes: HMPREF1222_RS00655 or HMPREF1222_RS11210

34. Propanoyl-CoA: succinate CoA-transferase (PPCSCT), EC 2.8.3.1
   Propanoyl-CoA + Succinate → Propionate (n-C3:0) + Succinyl-CoA  (cytosol)
   Genes: HMPREF1222_RS11210

35. Acetate-CoA ligase (ADP-forming) (ACCOAL), EC 6.2.1.13
   ATP + CoA + Propionate (n-C3:0) → ADP + Phosphate + Propanoyl-CoA  (cytosol)

36. Phosphate acetyltransferase (PTA2), EC 2.3.1.8
   Phosphate + Propanoyl-CoA → CoA + Propanoyl phosphate  (cytosol)
   Genes: pta

37. Propionate kinase (PPAKr), EC 2.7.2.15
   ADP + Propanoyl phosphate ⇌ ATP + Propionate (n-C3:0)  (cytosol)
   Genes: HMPREF1222_RS10250

38. 2-Oxobutanoate formate lyase (OBTFL), EC 2.3.1.54
   2-Oxobutanoate + CoA → Formate + Propanoyl-CoA  (cytosol)
   Genes: pflB or (pflB and pflA)

39. Phosphoglycolate phosphatase (PGLYCP), EC 3.1.3.18
   2-Phosphoglycolate + H2O → Glycolate + Phosphate  (cytosol)
   Genes: HMPREF1222_RS11710

40. Phosphomannomutase (PMANM), EC 5.4.2.8
   D-Mannose 1-phosphate ⇌ D-Mannose 6-phosphate  (cytosol)
   Genes: HMPREF1222_RS02040

41. Phosphopentomutase 2 (deoxyribose) (PPM2), EC 5.4.2.7
   2-Deoxy-D-ribose 1-phosphate ⇌ 2-Deoxy-D-ribose 5-phosphate  (cytosol)

42. Deoxyribose-phosphate aldolase (DRPA), EC 4.1.2.4
   2-Deoxy-D-ribose 5-phosphate → Acetaldehyde + Glyceraldehyde 3-phosphate  (cytosol)
   Genes: deoC

43. Aldehyde dehydrogenase (acetaldehyde, NAD) (ALDD2x), EC 1.2.1.5
   Acetaldehyde + H2O + NAD+ → Acetate + 2 H+ + NADH  (cytosol)
   Genes: HMPREF1222_RS09005

44. Ribokinase (RBK), EC 2.7.1.15
   ATP + D-Ribose → ADP + H+ + Alpha-D-Ribose 5-phosphate  (cytosol)

45. Xylose isomerase (XYLI1), EC 5.3.1.5
   D-Xylose ⇌ D-Xylulose  (cytosol)

46. Xylulokinase (XYLK), EC 2.7.1.17
   ATP + D-Xylulose → ADP + H+ + D-Xylulose 5-phosphate  (cytosol)
   Genes: HMPREF1222_RS02130 or HMPREF1222_RS06335

47. Amylomaltase (maltotriose) (AMALT1), EC 2.4.1.25
   Maltose + Maltotriose → D-Glucose + Maltotetraose  (cytosol)
   Genes: malQ

48. Amylomaltase (maltotetraose) (AMALT2), EC 2.4.1.25
   Maltose + Maltotetraose → D-Glucose + Maltopentaose  (cytosol)
   Genes: malQ

49. Amylomaltase (maltopentaose) (AMALT3), EC 2.4.1.25
   Maltose + Maltopentaose → D-Glucose + Maltohexaose  (cytosol)
   Genes: malQ

50. Amylomaltase (maltohexaose) (AMALT4), EC 2.4.1.25
   Maltose + Maltohexaose → D-Glucose + Maltoheptaose  (cytosol)
   Genes: malQ

51. Maltodextrin glucosidase (maltoheptaose) (MLTG5), EC 3.2.1.20
   H2O + Maltoheptaose → D-Glucose + Maltohexaose  (cytosol)
   Genes: HMPREF1222_RS02545

52. Maltodextrin glucosidase (maltohexaose) (MLTG4), EC 3.2.1.20
   H2O + Maltohexaose → D-Glucose + Maltopentaose  (cytosol)
   Genes: HMPREF1222_RS02545

53. Maltodextrin glucosidase (maltopentaose) (MLTG3), EC 3.2.1.74
   H2O + Maltopentaose → D-Glucose + Maltotetraose  (cytosol)
   Genes: HMPREF1222_RS02545

54. Maltodextrin glucosidase (maltotetraose) (MLTG2)
   H2O + Maltotetraose → D-Glucose + Maltotriose  (cytosol)
   Genes: HMPREF1222_RS02545

55. Maltodextrin glucosidase (maltotriose) (MLTG1), EC 3.2.1.20
   H2O + Maltotriose → D-Glucose + Maltose  (cytosol)
   Genes: HMPREF1222_RS02545

Genes: murQ, nagA, HMPREF1222_RS09005, malQ, HMPREF1222_RS00815, hprK, mutS, arcA, HMPREF1222_RS03420, HMPREF1222_RS06105, HMPREF1222_RS06810, WP_016518777.1, HMPREF1222_RS08650, dpaL, deoC, HMPREF1222_RS02010, nagB, HMPREF1222_RS10435, HMPREF1222_RS00720, HMPREF1222_RS09175, HMPREF1222_RS02545, glpK, HMPREF1222_RS03575, HMPREF1222_RS03680, HMPREF1222_RS12025, HMPREF1222_RS08485, HMPREF1222_RS08805, HMPREF1222_RS00470, pflB, pflA, HMPREF1222_RS00655, HMPREF1222_RS11210, HMPREF1222_RS05070, HMPREF1222_RS11710, HMPREF1222_RS02040, HMPREF1222_RS10250, pta, HMPREF1222_RS06625, galE, HMPREF1222_RS06035, HMPREF1222_RS02130, HMPREF1222_RS06335